AGORA2 Escherichia coli MS 45 1, a genome-scale metabolic model of Escherichia coli MS 45 1: subsystems with one or two reactions

Toluene degradation
1. (3S)-3-Hydroxyacyl-CoA:NAD+ oxidoreductase
   (Hydroxymethylphenyl)succinyl-CoA + NAD+ <-> Benzoylsuccinyl-CoA + H+ + NADH  (cytosol)
   Genes: HMPREF9531_RS08630 or HMPREF9531_RS10570
2. 4-Carboxymethyl-4-methylbut-2-en-1,4-olide methylmutase
   4-Methylmuconolactone <-> 3-Methylmuconolactone  (cytosol)
   Genes: WP_001304818.1

Carbon fixation pathways in prokaryotes
1. 3-Hydroxypropionyl-CoA hydro-lyase
   3-hydroxypropanoyl-CoA(4-) <-> H2O + acryloyl-CoA(4-)  (cytosol)
   Genes: (HMPREF9531_RS10570 or HMPREF9531_RS08630 or WP_001059069.1) or (HMPREF9531_RS01175 or WP_001069461.1)

Glycine, serine and threonine metabolism
1. 2-Aminobut-2-enoate aminohydrolase (spontaneous)
   2-Aminobut-2-enoate + H2O <-> 2-Oxobutanoate + Ammonium  (cytosol)
   Genes: HMPREF9531_RS01510

Ether lipid metabolism
1. Acyl-CoA:1-O-alk-1-enyl-glycero-3-phosphocholine 2-O-acyltransferase
   Acyl coenzyme A + 1-Alkenylglycerophosphocholine <-> Choline plasmalogen + CoA + H+  (cytosol)
   Genes: WP_001213845.1

Atrazine degradation
1. biuret amidohydrolase
   Biuret + H2O <-> Allophanate + Ammonium  (cytosol)
   Genes: WP_000114984.1 or HMPREF9531_RS14695
2. Biuret amidohydrolase
   Biuret + H2O + H+ <-> CO2 + Ammonium + Urea  (cytosol)
   Genes: WP_000114984.1 or HMPREF9531_RS14695

Transport, extracellular
1. Benzamide diffusion extracellular to periplasm
   Benzamide [extracellular space] <-> Benzamide [periplasm]

C5-branched dibasic acid metabolism
1. (3S)-citryl-CoA oxaloacetate-lyase (acetyl-CoA-forming)
   (3S)-Citryl-CoA <-> Acetyl-CoA + H+ + Oxaloacetate  (cytosol)
   Genes: HMPREF9531_RS19640 or WP_000478680.1

Oxidative phosphorylation
1. Cytochrome c peroxidase, EC 1.11.1.5
   2 Ferrocytochrome C + Hydrogen peroxide + 2 H+ -> 2 Ferricytochrome c + 2 H2O  (cytosol)
   Genes: WP_000784838.1
2. Inorganic Diphosphatase, EC 3.6.1.1
   H2O + Diphosphate -> H+ + 2 phosphate  (cytosol)
   Genes: HMPREF9531_RS07450 or WP_000055072.1

Biosynthesis of siderophore group nonribosomal peptides
1. isochorismatase, EC 3.3.2.1
   H2O + Isochorismate -> 2,3-Dihydro-2,3-dihydroxybenzoate + Pyruvate  (cytosol)
   Genes: HMPREF9531_RS04735 or (WP_001007140.1 or WP_000891621.1 or HMPREF9531_RS08525)
2. 2,3-dihydro-2,3-dihydroxybenzoate dehydrogenase, EC 1.3.1.28
   2,3-Dihydro-2,3-dihydroxybenzoate + NAD+ <-> 2,3-Dihydroxybenzoate + H+ + NADH  (cytosol)
   Genes: HMPREF9531_RS04740

Nicotine degradation
1. 2,3-Dimethylmalate pyruvate-lyase
   2,3-Dimethylmalate <-> Propionate + Pyruvate  (cytosol)
   Genes: WP_000639996.1

Diterpenoid biosynthesis
1. (Gibberellin-9),2-oxoglutarate:oxygen oxidoreductase (3beta-hydroxylating)
   2-Oxoglutarate + Gibberellin A9 + O2 <-> CO2 + Gibberellin A4 + Succinate  (cytosol)
   Genes: WP_000004079.1
2. (Gibberellin-20),2-oxoglutarate:oxygen oxidoreductase (3beta-hydroxylating)
   2-Oxoglutarate + Gibberellin 20 + O2 -> CO2 + Gibberellin 1 + Succinate  (cytosol)
   Genes: WP_000004079.1

Heparan sulfate degradation
1. B-galactosidase (Lactulose)
   H2O + Lactulose -> D-Fructose + D-Galactose  (cytosol)
   Genes: 749528.3.1518_12.peg

tRNA Charging
1. glutamyl-tRNA reductase, EC 1.2.1.70
   L-Glutamyl-tRNA(Glu) + H+ + NADPH -> L-Glutamate 1-semialdehyde + NADP+ + tRNA (Glu)  (cytosol)
   Genes: WP_000173201.1 or HMPREF9531_RS21935
2. Glutamyl-tRNA synthetase, EC 6.1.1.17
   ATP + L-glutamate + tRNA (Glu) -> AMP + L-Glutamyl-tRNA(Glu) + Diphosphate  (cytosol)
   Genes: HMPREF9531_RS10345

Glycosphingolipid metabolism
1. Beta-Galactosidase, EC 3.2.1.23
   gibberellin A1(1-) + H2O -> GA2 + D-Galactose  (cytosol)
   Genes: WP_000177874.1 or HMPREF9531_RS16060

Arachidonic acid metabolism
1. Glutathione Peroxidase, EC 1.11.1.9
   5(S)-HPETE(1-) + 2 Reduced glutathione -> 5(S)-HETE + Oxidized glutathione + H2O  (cytosol)
   Genes: WP_001154183.1 or HMPREF9531_RS00500

Bile acid synthesis
1. Propanoyl Coenzyme A C-Acyltransferase cytosolic
   3a,7a-Dihydroxy-5b-24-oxocholestanoyl-CoA + CoA -> chenodeoxycholoyl coenzyme a + Propanoyl-CoA  (cytosol)
   Genes: HMPREF9531_RS16070 or WP_001298545.1
2. Alcohol Dehydrogenase Bile Acid Biosynthesis
   NAD+ + 5beta-cholestane-3alpha,7alpha,26-triol <-> H+ + NADH + 3alpha,7alpha-dihydroxy-5beta-cholestan-26-al  (cytosol)
   Genes: HMPREF9531_RS21390 or WP_000737369.1 or HMPREF9531_RS11660 or HMPREF9531_RS16125 or WP_001528388.1 or HMPREF9531_RS21540 or HMPREF9531_RS17325 or HMPREF9531_RS05110 or WP_000234746.1

Histone phosphorylation
1. [Protein]-L-serine epimerase
   Protein serine <-> [Protein]-D-serine  (cytosol)
   Genes: WP_001529515.1 or HMPREF9531_RS17800
2. ATP:protein-L-histidine N(pi)-phosphotransferase
   ATP + Protein histidine -> ADP + H+ + Protein N-pros-phosphohistidine  (cytosol)
   Genes: HMPREF9531_RS10780 or WP_000095707.1 or HMPREF9531_RS21205

Limonene and pinene degradation
1. cis-2-Methyl-5-isopropylhexa-2,5-dienal dehydrogenase
   cis-2-Methyl-5-isopropylhexa-2,5-dienal + H2O + NAD+ <-> cis-2-Methyl-5-isopropylhexa-2,5-dienoic acid + 2 H+ + NADH  (cytosol)
   Genes: WP_000799949.1 or WP_001289179.1 or HMPREF9531_RS08960
2. trans-2-Methyl-5-isopropylhexa-2,5-dienal dehydrogenase
   H2O + NAD+ + trans-2-Methyl-5-isopropylhexa-2,5-dienal <-> 2 H+ + NADH + trans-2-Methyl-5-isopropylhexa-2,5-dienoic acid  (cytosol)
   Genes: HMPREF9531_RS08960 or WP_000799949.1 or WP_001289179.1

Naphthalene degradation
1. Spore photoproduct lyase (EC 4.1.99.-)
   2-Methylnaphthalene + Fumarate -> Naphthyl-2-methyl-succinic acid  (cytosol)
   Genes: WP_001076989.1
2. Acetyl-CoA:acetoacetyl-CoA transferase, alpha subunit (EC 2.8.3.8), EC 2.8.3.-
   Naphthyl-2-methyl-succinic acid + Succinyl-CoA <-> Naphthyl-2-methyl-succinyl-CoA + Succinate  (cytosol)
   Genes: (HMPREF9531_RS02965 or HMPREF9531_RS11135 or HMPREF9531_RS00410) and (HMPREF9531_RS02965 or HMPREF9531_RS00410 or HMPREF9531_RS11130)

D-Arginine and D-ornithine metabolism
1. Ornithine racemase
   Ornithine <-> D-ornithinium(1+)  (cytosol)
   Genes: HMPREF9531_RS08630 or HMPREF9531_RS10570

Cyanoamino acid metabolism
1. (Z)-phenylacetaldehyde-oxime hydro-lyase
   (Z)-Phenylacetaldehyde oxime <-> Benzyl cyanide + H2O  (cytosol)
   Genes: HMPREF9531_RS21810 or HMPREF9531_RS02945

CoA catabolism
1. (R)-Pantetheine Amidohydrolase, EC 3.5.1.92
   H2O + pantetheine -> cysteaminium + (R)-Pantothenate  (cytosol)
   Genes: HMPREF9531_RS00650 or WP_000368521.1
2. ATP:Pantothenate 4-Phosphotransferase, EC 2.7.1.33
   N-[(R)-pantothenoyl]-L-cysteinate + ATP <-> N-((R)-4-Phosphopantothenoyl)-L-cysteine + ADP + H+  (cytosol)
   Genes: HMPREF9531_RS04495

Lipoate metabolism
1. RE1944, EC 2.3.1.65
   ATP + Lipoate <-> lipoyl-AMP(1-) + Diphosphate  (cytosol)
   Genes: HMPREF9531_RS13345 or HMPREF9531_RS13340

Isoquinoline alkaloid biosynthesis
1. (R)-reticuline:NADP+ oxidoreductase
   1,2-Dehydroreticulinium + NADPH <-> NADP+ + (R)-Reticuline  (cytosol)
   Genes: HMPREF9531_RS09340
2. S-Adenosyl-L-methionine:unsaturated-phospholipid methyltransferase
   S-Adenosyl-L-methionine + Phospholipid olefinic fatty acid <-> S-Adenosyl-L-homocysteine + H+ + Phospholipid methylene fatty acid  (cytosol)
   Genes: HMPREF9531_RS08575

Carbon fixation in photosynthetic organisms
1. Sedoheptulose 1,7-bisphosphate 1-phosphohydrolase
   H2O + Sedoheptulose 1,7-bisphosphate -> phosphate + Sedoheptulose 7-phosphate  (cytosol)
   Genes: HMPREF9531_RS07675

Selenoamino acid metabolism
1. Se-Adenosylselenohomocysteine Hydrolase, EC 3.3.1.1
   H2O + Se-Adenosylselenohomocysteine -> Adenosine + Selenohomocysteine  (cytosol)
   Genes: HMPREF9531_RS08525 or WP_000891621.1 or WP_001007140.1
2. Selenophosphate Synthase, EC 2.7.9.3
   ATP + H2O + Selenide -> AMP + phosphate + Selenophosphate  (cytosol)
   Genes: HMPREF9531_RS00760 or (WP_000371928.1 or WP_001327810.1)